Oxidative phosphate pentose cycle in an organism or community that the file does not name
Subsystem of Model Exported from COBRA Toolbox (emilpaulitz/PCM), a genome-scale metabolic model of an organism or community that the file does not name. It holds 8 reactions and 10 genes.

1. alpha-D-Glucose 6-phosphate ketol-isomerase (R02739), EC 5.3.1.9, 5.1.3.15
   alpha-D-Glucose 6-phosphate <-> 2 H+, proton + beta-D-glucose 6-phosphate  (chloroplast)
   Genes: ATN13_4G31630

2. D-xylulose-5-phosphate:thiamin diphosphate glycolaldehydetransferase; (R06861), EC 2.2.1.1
   ThPP, Thiamine pyrophosphate + 2 H+, proton + Xylulose 5-phosphate <-> Glyceraldehyde 3-phosphate + alpha,beta-Dihydroxyethyl-TPP  (chloroplast)
   Genes: ATN13_2G44400 or ATN13_3G55910

3. sedoheptulose-7-phosphate:D-glyceraldehyde-3-phosphate glyceronetransferase (R08575), EC 2.2.1.2
   2 H+, proton + Glyceraldehyde 3-phosphate + Sedoheptulose 7-phosphate <-> D-Fructose 6-phosphate + Erythrose 4-phosphate  (chloroplast)
   Genes: ATN13_5G21230

4. alpha-D-Glucose 6-phosphate ketol-isomerase (R02740), EC 5.3.1.9
   alpha-D-Glucose 6-phosphate <-> D-Fructose 6-phosphate  (chloroplast)
   Genes: ATN13_4G31630

5. D-sedoheptulose-7-phosphate:thiamin diphosphate glycolaldehydetransferase (R06863), EC 2.2.1.1
   ThPP, Thiamine pyrophosphate + 2 H+, proton + Sedoheptulose 7-phosphate <-> D-Ribose 5-phosphate + alpha,beta-Dihydroxyethyl-TPP  (chloroplast)
   Genes: ATN13_2G44400 or ATN13_3G55910

6. D-ribose-5-phosphate aldose-ketose-isomerase (R01056), EC 5.3.1.6
   D-Ribose 5-phosphate <-> Ribulose 5-phosphate  (chloroplast)
   Genes: ATN13_3G13900

7. D-Ribulose-5-phosphate 3-epimerase (R01529), EC 5.1.3.1
   Ribulose 5-phosphate <-> Xylulose 5-phosphate  (chloroplast)
   Genes: ATN13_5G60290

8. beta-D-glucose-6-phosphate:NADP+ 1-oxoreductase (R02736), EC 1.1.1.49
   NADP+ + beta-D-glucose 6-phosphate -> NADPH + H+, proton + Glucono-delta-lactone-6-phosphate  (chloroplast)
   Genes: ATN13_1G18320 or ATN13_1G32600 or ATN13_5G20940 or ATN13_5G36270

Genes: ATN13_3G13900, ATN13_5G60290, ATN13_1G18320, ATN13_1G32600, ATN13_5G20940, ATN13_5G36270, ATN13_4G31630, ATN13_2G44400, ATN13_3G55910, ATN13_5G21230